Path2Models BMID000000141816: Chloroalkane and chloroalkene degradation
Organism: Streptococcus suis (strain P1/7)
3 reactions and 18 genes.
The model assigns no subsystems; reactions are grouped by the KEGG pathway of their KEGG reaction, so a group may be only a fragment of its pathway. Arrows are two-way because the pipeline did not curate directions.

1. trans-3-Chloro-2-propene-1-ol:NAD+ oxidoreductase, EC 1.1.1.1
   H(+) + NADH(2-) + trans-3-Chloroallyl aldehyde <=> 3-chloroprop-2-en-1-ol + NAD(+)  (intracellular)
   Genes: SSU0260 or SSU0261 or SSU1217
   KEGG R05233

2. cis-3-chloro-2-propene-1-ol:NAD+ oxidoreductase, EC 1.1.1.1
   H(+) + NADH(2-) + cis-3-Chloroallyl aldehyde <=> cis-3-chloroprop-2-en-1-ol + NAD(+)  (intracellular)
   Genes: SSU0260 or SSU0261 or SSU1217
   KEGG R05234

3. Chloroacetic acid halidohydrolase, EC 3.8.1.10, 3.8.1.2, 3.8.1.3, 3.8.1.9
   H(+) + glycolate + Cl(-) <=> chloroacetate + H2O  (intracellular)
   Genes: MetaCyc_GJDS_65_MONOMER or MetaCyc_GJDS_272_MONOMER or MetaCyc_GJDS_375_MONOMER or MetaCyc_GJDS_540_MONOMER or MetaCyc_GJDS_743_MONOMER or MetaCyc_GJDS_896_MONOMER or MetaCyc_GJDS_1018_MONOMER or MetaCyc_GJDS_1046_MONOMER or MetaCyc_GJDS_1075_MONOMER or MetaCyc_GJDS_1279_MONOMER or MetaCyc_GJDS_1309_MONOMER or MetaCyc_GJDS_1366_MONOMER or MetaCyc_GJDS_1374_MONOMER or MetaCyc_GJDS_1631_MONOMER or MetaCyc_GJDS_1660_MONOMER
   KEGG R05287

Genes: SSU0260, SSU0261, SSU1217, MetaCyc_GJDS_65_MONOMER, MetaCyc_GJDS_272_MONOMER, MetaCyc_GJDS_375_MONOMER, MetaCyc_GJDS_540_MONOMER, MetaCyc_GJDS_743_MONOMER, MetaCyc_GJDS_896_MONOMER, MetaCyc_GJDS_1018_MONOMER, MetaCyc_GJDS_1046_MONOMER, MetaCyc_GJDS_1075_MONOMER, MetaCyc_GJDS_1279_MONOMER, MetaCyc_GJDS_1309_MONOMER, MetaCyc_GJDS_1366_MONOMER, MetaCyc_GJDS_1374_MONOMER, MetaCyc_GJDS_1631_MONOMER, MetaCyc_GJDS_1660_MONOMER